# Metabolic pathways - Pseudoalteromonas translucida KMM 520 (part 2 of 8)
KEGG pathway ptn01100
Organism: Pseudoalteromonas translucida KMM 520 (Prokaryotes > Bacteria > other Gammaproteobacteria > Pseudoalteromonas)
Projected from a reference pathway through KEGG orthologs, so not all of it need apply to this organism.

De novo purine biosynthesis, PRPP + glutamine => IMP (module M00048, complete in this genome):
10) 1-(5'-Phosphoribosyl)-5-amino-4-imidazolecarboxamide <=> 1-(5'-Phosphoribosyl)-5-formamido-4-imidazolecarboxamide. 10-Formyltetrahydrofolate + 1-(5'-Phosphoribosyl)-5-amino-4-imidazolecarboxamide <=> Tetrahydrofolate + 1-(5'-Phosphoribosyl)-5-formamido-4-imidazolecarboxamide (R04560, EC 2.1.2.3). Catalysed by phosphoribosylaminoimidazolecarboxamide formyltransferase / IMP cyclohydrolase: purH (PTRA_a0368).
11) 1-(5'-Phosphoribosyl)-5-formamido-4-imidazolecarboxamide <=> IMP. IMP + H2O <=> 1-(5'-Phosphoribosyl)-5-formamido-4-imidazolecarboxamide (R01127, EC 3.5.4.10). Catalysed by phosphoribosylaminoimidazolecarboxamide formyltransferase / IMP cyclohydrolase: purH.

Heme biosynthesis, plants and bacteria, glutamate => heme (module M00121, complete in this genome):
1) L-Glutamate <=> L-Glutamyl-tRNA(Glu). tRNA(Glu) + L-Glutamate + ATP <=> L-Glutamyl-tRNA(Glu) + Diphosphate + AMP (R05578, EC 6.1.1.17). Catalysed by glutamyl-tRNA synthetase: gltX (PTRA_a0718).
2) L-Glutamyl-tRNA(Glu) <=> (S)-4-Amino-5-oxopentanoate. L-Glutamyl-tRNA(Glu) + NADPH + H+ <=> (S)-4-Amino-5-oxopentanoate + tRNA(Glu) + NADP+ (R04109, EC 1.2.1.70). Catalysed by glutamyl-tRNA reductase: hemA (PTRA_a1211).
3) (S)-4-Amino-5-oxopentanoate <=> 5-Aminolevulinate. 5-Aminolevulinate <=> (S)-4-Amino-5-oxopentanoate (R02272, EC 5.4.3.8). Catalysed by glutamate-1-semialdehyde 2,1-aminomutase: hemL (PTRA_a2732).
4) 5-Aminolevulinate <=> Porphobilinogen. 2 5-Aminolevulinate <=> Porphobilinogen + 2 H2O (R00036, EC 4.2.1.24). Catalysed by porphobilinogen synthase: hemB (PTRA_a3498).
5) Porphobilinogen <=> Hydroxymethylbilane. 4 Porphobilinogen + H2O <=> Hydroxymethylbilane + 4 Ammonia (R00084, EC 2.5.1.61). Catalysed by hydroxymethylbilane synthase: hemC (PTRA_a0115).
6) Hydroxymethylbilane <=> Uroporphyrinogen III. Hydroxymethylbilane <=> Uroporphyrinogen III + H2O (R03165, EC 4.2.1.75). Catalysed by uroporphyrinogen III methyltransferase / synthase: hemDX (PTRA_a0116).
7) Uroporphyrinogen III <=> Coproporphyrinogen III. Uroporphyrinogen III <=> Coproporphyrinogen III + 4 CO2 (R03197, EC 4.1.1.37). Catalysed by uroporphyrinogen decarboxylase: hemE (PTRA_a3456).
8) Coproporphyrinogen III <=> Protoporphyrinogen IX. Coproporphyrinogen III + Oxygen <=> Protoporphyrinogen IX + 2 CO2 + 2 H2O (R03220, EC 1.3.3.3). Catalysed by coproporphyrinogen III oxidase: hemF (PTRA_a0038). Alternatively: Coproporphyrinogen III + 2 S-Adenosyl-L-methionine <=> Protoporphyrinogen IX + 2 CO2 + 2 L-Methionine + 2 5'-Deoxyadenosine (R06895, EC 1.3.98.3). Catalysed by oxygen-independent coproporphyrinogen III oxidase: hemN (PTRA_a3293).
9) Protoporphyrinogen IX <=> Protoporphyrin. Protoporphyrinogen IX + 3 Acceptor <=> Protoporphyrin + 3 Reduced acceptor (R12605, EC 1.3.99.-). Catalysed by protoporphyrinogen IX oxidase: PTRA_a2730.
10) Protoporphyrin <=> Heme. Protoporphyrin + Fe2+ <=> Heme + 2 H+ (R00310, EC 4.98.1.1). Catalysed by protoporphyrin/coproporphyrin ferrochelatase: hemH (PTRA_b0115).

Histidine biosynthesis, PRPP => histidine (module M00026, complete in this genome):
1) 5-Phospho-alpha-D-ribose 1-diphosphate <=> 1-(5-Phospho-D-ribosyl)-ATP. 1-(5-Phospho-D-ribosyl)-ATP + Diphosphate <=> ATP + 5-Phospho-alpha-D-ribose 1-diphosphate (R01071, EC 2.4.2.17). Catalysed by ATP phosphoribosyltransferase: hisG (PTRA_b0706).
2) 1-(5-Phospho-D-ribosyl)-ATP <=> Phosphoribosyl-AMP. 1-(5-Phospho-D-ribosyl)-ATP + H2O <=> Phosphoribosyl-AMP + Diphosphate (R04035, EC 3.6.1.31). Catalysed by phosphoribosyl-AMP cyclohydrolase / phosphoribosyl-ATP pyrophosphohydrolase: hisIE (PTRA_b0690).
3) Phosphoribosyl-AMP <=> 5-(5-Phospho-D-ribosylaminoformimino)-1-(5-phosphoribosyl)-imidazole-4-carboxamide. Phosphoribosyl-AMP + H2O <=> 5-(5-Phospho-D-ribosylaminoformimino)-1-(5-phosphoribosyl)-imidazole-4-carboxamide (R04037, EC 3.5.4.19). Catalysed by phosphoribosyl-AMP cyclohydrolase / phosphoribosyl-ATP pyrophosphohydrolase: hisIE.
4) 5-(5-Phospho-D-ribosylaminoformimino)-1-(5-phosphoribosyl)-imidazole-4-carboxamide <=> N-(5'-Phospho-D-1'-ribulosylformimino)-5-amino-1-(5''-phospho-D-ribosyl)-4-imidazolecarboxamide (R04640, EC 5.3.1.16). Catalysed by phosphoribosylformimino-5-aminoimidazole carboxamide ribotide isomerase: hisA (PTRA_b0700).
5) N-(5'-Phospho-D-1'-ribulosylformimino)-5-amino-1-(5''-phospho-D-ribosyl)-4-imidazolecarboxamide <=> D-erythro-1-(Imidazol-4-yl)glycerol 3-phosphate. N-(5'-Phospho-D-1'-ribulosylformimino)-5-amino-1-(5''-phospho-D-ribosyl)-4-imidazolecarboxamide + L-Glutamine <=> D-erythro-1-(Imidazol-4-yl)glycerol 3-phosphate + 1-(5'-Phosphoribosyl)-5-amino-4-imidazolecarboxamide + L-Glutamate (R04558, EC 4.3.2.10). Catalysed by imidazole glycerol-phosphate synthase subunit HisF: hisF (PTRA_b0691); imidazole glycerol-phosphate synthase subunit HisH: hisH (PTRA_b0701).
6) D-erythro-1-(Imidazol-4-yl)glycerol 3-phosphate <=> 3-(Imidazol-4-yl)-2-oxopropyl phosphate. D-erythro-1-(Imidazol-4-yl)glycerol 3-phosphate <=> 3-(Imidazol-4-yl)-2-oxopropyl phosphate + H2O (R03457, EC 4.2.1.19). Catalysed by imidazoleglycerol-phosphate dehydratase / histidinol-phosphatase: hisB (PTRA_b0702).
7) 3-(Imidazol-4-yl)-2-oxopropyl phosphate <=> L-Histidinol phosphate. L-Histidinol phosphate + 2-Oxoglutarate <=> 3-(Imidazol-4-yl)-2-oxopropyl phosphate + L-Glutamate (R03243, EC 2.6.1.9). Catalysed by histidinol-phosphate aminotransferase: hisC (PTRA_b0703).
8) L-Histidinol phosphate <=> L-Histidinol. L-Histidinol phosphate + H2O <=> L-Histidinol + Orthophosphate (R03013, EC 3.1.3.15). Catalysed by imidazoleglycerol-phosphate dehydratase / histidinol-phosphatase: hisB.
9) L-Histidinol <=> L-Histidinal. L-Histidinol + NAD+ <=> L-Histidinal + NADH + H+ (R03012, EC 1.1.1.23). Catalysed by histidinol dehydrogenase: hisD (PTRA_b0704).
10) L-Histidinal <=> L-Histidine. L-Histidinal + H2O + NAD+ <=> L-Histidine + NADH + H+ (R01163, EC 1.1.1.23). Catalysed by histidinol dehydrogenase: hisD.

Lysine biosynthesis, succinyl-DAP pathway, aspartate => lysine (module M00016, complete in this genome):
1) L-Aspartate <=> 4-Phospho-L-aspartate. ATP + L-Aspartate <=> ADP + 4-Phospho-L-aspartate (R00480, EC 2.7.2.4). Catalysed by aspartate kinase: lysC (PTRA_a0602), lysC (PTRA_a1533); bifunctional aspartokinase / homoserine dehydrogenase 1: thrA (PTRA_a2853); bifunctional aspartokinase / homoserine dehydrogenase 2: metL (PTRA_a3258).
2) 4-Phospho-L-aspartate <=> L-Aspartate 4-semialdehyde. L-Aspartate 4-semialdehyde + Orthophosphate + NADP+ <=> 4-Phospho-L-aspartate + NADPH + H+ (R02291, EC 1.2.1.11). Catalysed by aspartate-semialdehyde dehydrogenase: asd (PTRA_a2548), asd (PTRA_b0762).
3) L-Aspartate 4-semialdehyde <=> (2S,4S)-4-Hydroxy-2,3,4,5-tetrahydrodipicolinate. L-Aspartate 4-semialdehyde + Pyruvate <=> (2S,4S)-4-Hydroxy-2,3,4,5-tetrahydrodipicolinate + H2O (R10147, EC 4.3.3.7). Catalysed by 4-hydroxy-tetrahydrodipicolinate synthase: dapA (PTRA_a0198), dapA (PTRA_b0575).
4) (2S,4S)-4-Hydroxy-2,3,4,5-tetrahydrodipicolinate <=> 2,3,4,5-Tetrahydrodipicolinate. 2,3,4,5-Tetrahydrodipicolinate + NAD+ + H2O <=> (2S,4S)-4-Hydroxy-2,3,4,5-tetrahydrodipicolinate + NADH + H+ (R04198, EC 1.17.1.8). Catalysed by 4-hydroxy-tetrahydrodipicolinate reductase: dapB (PTRA_a1508). Alternatively: 2,3,4,5-Tetrahydrodipicolinate + NADP+ + H2O <=> (2S,4S)-4-Hydroxy-2,3,4,5-tetrahydrodipicolinate + NADPH + H+ (R04199, EC 1.17.1.8). Catalysed by 4-hydroxy-tetrahydrodipicolinate reductase: dapB.
5) 2,3,4,5-Tetrahydrodipicolinate <=> N-Succinyl-2-L-amino-6-oxoheptanedioate. Succinyl-CoA + 2,3,4,5-Tetrahydrodipicolinate + H2O <=> CoA + N-Succinyl-2-L-amino-6-oxoheptanedioate (R04365, EC 2.3.1.117). Catalysed by 2,3,4,5-tetrahydropyridine-2,6-dicarboxylate N-succinyltransferase: dapD (PTRA_a0196), dapD (PTRA_a2504).
6) N-Succinyl-2-L-amino-6-oxoheptanedioate <=> N-Succinyl-LL-2,6-diaminoheptanedioate. N-Succinyl-LL-2,6-diaminoheptanedioate + 2-Oxoglutarate <=> N-Succinyl-2-L-amino-6-oxoheptanedioate + L-Glutamate (R04475, EC 2.6.1.17). Catalysed by acetylornithine/N-succinyldiaminopimelate aminotransferase: argD (PTRA_a0214), argD (PTRA_b0620).
7) N-Succinyl-LL-2,6-diaminoheptanedioate <=> LL-2,6-Diaminoheptanedioate. N-Succinyl-LL-2,6-diaminoheptanedioate + H2O <=> Succinate + LL-2,6-Diaminoheptanedioate (R02734, EC 3.5.1.18). Catalysed by succinyl-diaminopimelate desuccinylase: dapE (PTRA_a1680).
8) LL-2,6-Diaminoheptanedioate <=> meso-2,6-Diaminoheptanedioate (R02735, EC 5.1.1.7). Catalysed by diaminopimelate epimerase: dapF (PTRA_a0109).
9) meso-2,6-Diaminoheptanedioate <=> L-Lysine. meso-2,6-Diaminoheptanedioate <=> L-Lysine + CO2 (R00451, EC 4.1.1.20). Catalysed by diaminopimelate decarboxylase: lysA (PTRA_a0110), lysA (PTRA_a0195).

Methionine biosynthesis, aspartate => homoserine => methionine (module M00017, complete in this genome):
1) L-Aspartate <=> 4-Phospho-L-aspartate. Reaction R00480 (lysC, thrA, metL), as in step 1 of module M00016.
2) 4-Phospho-L-aspartate <=> L-Aspartate 4-semialdehyde. Reaction R02291 (asd), as in step 2 of module M00016.
3) L-Aspartate 4-semialdehyde <=> L-Homoserine. L-Homoserine + NAD+ <=> L-Aspartate 4-semialdehyde + NADH + H+ (R01773, EC 1.1.1.3). Catalysed by bifunctional aspartokinase / homoserine dehydrogenase 1: thrA; bifunctional aspartokinase / homoserine dehydrogenase 2: metL. Alternatively: L-Homoserine + NADP+ <=> L-Aspartate 4-semialdehyde + NADPH + H+ (R01775, EC 1.1.1.3). Catalysed by bifunctional aspartokinase / homoserine dehydrogenase 1: thrA; bifunctional aspartokinase / homoserine dehydrogenase 2: metL.
4) L-Homoserine <=> O-Succinyl-L-homoserine. Succinyl-CoA + L-Homoserine <=> CoA + O-Succinyl-L-homoserine (R01777, EC 2.3.1.46). Catalysed by homoserine O-acetyltransferase/O-succinyltransferase: metX (PTRA_a3514); homoserine O-succinyltransferase/O-acetyltransferase: metA (PTRA_a2700).
5) O-Succinyl-L-homoserine <=> L-Cystathionine. O-Succinyl-L-homoserine + L-Cysteine <=> L-Cystathionine + Succinate (R03260, EC 2.5.1.48). Catalysed by cystathionine gamma-synthase: metB (PTRA_a3259).
6) From the product of step 3: L-Homoserine <=> O-Phospho-L-homoserine. ATP + L-Homoserine <=> ADP + O-Phospho-L-homoserine (R01771, EC 2.7.1.39). Catalysed by homoserine kinase: thrB1 (PTRA_a2852).
7) O-Phospho-L-homoserine <=> L-Cystathionine. Reaction R13363. No gene is listed for this step.
8) L-Cystathionine <=> L-Homocysteine. L-Cystathionine + H2O <=> L-Homocysteine + Ammonia + Pyruvate (R01286, EC 4.4.1.13). Catalysed by cysteine-S-conjugate beta-lyase: metC (PTRA_a2360).
9) L-Homocysteine <=> L-Methionine. 5-Methyltetrahydrofolate + L-Homocysteine <=> Tetrahydrofolate + L-Methionine (R00946, EC 2.1.1.13). Catalysed by 5-methyltetrahydrofolate--homocysteine methyltransferase: metH (PTRA_a2697), PTRA_a2698. Alternatively: 5-Methyltetrahydropteroyltri-L-glutamate + L-Homocysteine <=> Tetrahydropteroyltri-L-glutamate + L-Methionine (R04405, EC 2.1.1.14). Catalysed by 5-methyltetrahydropteroyltriglutamate--homocysteine methyltransferase: metE (PTRA_a1854).

Cobalamin biosynthesis, cobyrinate a,c-diamide => cobalamin (module M00122, complete in this genome):
1) Cob(II)yrinate a,c diamide <=> Adenosyl cobyrinate a,c diamide. 2 ATP + 2 Cob(II)yrinate a,c diamide + [Reduced NADPH---hemoprotein reductase] <=> 2 Triphosphate + 2 Adenosyl cobyrinate a,c diamide + [Oxidized NADPH---hemoprotein reductase] (R12184, EC 2.5.1.17). Catalysed by cob(I)alamin adenosyltransferase: cobO (PTRA_a3088).
2) Adenosyl cobyrinate a,c diamide <=> Adenosyl cobyrinate hexaamide. Adenosyl cobyrinate a,c diamide + 4 L-Glutamine + 4 ATP + 4 H2O <=> Adenosyl cobyrinate hexaamide + 4 L-Glutamate + 4 Orthophosphate + 4 ADP (R05225, EC 6.3.5.10). Catalysed by adenosylcobyric acid synthase: cobQ (PTRA_a3089).
3) Adenosyl cobyrinate hexaamide <=> Adenosyl cobinamide. ATP + Adenosyl cobyrinate hexaamide + (R)-1-Aminopropan-2-ol <=> ADP + Orthophosphate + Adenosyl cobinamide (R07302, EC 6.3.1.10). Catalysed by adenosylcobinamide-phosphate synthase: cbiB (PTRA_a0620).
4) Adenosyl cobinamide <=> Adenosyl cobinamide phosphate. Adenosyl cobinamide + ATP <=> Adenosyl cobinamide phosphate + ADP (R05221, EC 2.7.1.156). Catalysed by adenosylcobinamide kinase / adenosylcobinamide-phosphate guanylyltransferase: cobP (PTRA_a3567). Alternatively: Adenosyl cobinamide + GTP <=> Adenosyl cobinamide phosphate + GDP (R06558, EC 2.7.1.156). Catalysed by adenosylcobinamide kinase / adenosylcobinamide-phosphate guanylyltransferase: cobP.
- Alternative to steps 3-4: Adenosyl cobyrinate hexaamide <=> Adenosyl cobinamide phosphate. Adenosyl cobyrinate hexaamide + D-1-Aminopropan-2-ol O-phosphate + ATP <=> Adenosyl cobinamide phosphate + ADP + Orthophosphate (R06529, EC 6.3.1.10). Catalysed by adenosylcobinamide-phosphate synthase: cbiB.
5) Adenosyl cobinamide phosphate <=> Adenosine-GDP-cobinamide. Adenosyl cobinamide phosphate + GTP <=> Adenosine-GDP-cobinamide + Diphosphate (R05222, EC 2.7.7.62). Catalysed by adenosylcobinamide kinase / adenosylcobinamide-phosphate guanylyltransferase: cobP.
6) New starting compound: Dimethylbenzimidazole <=> N1-(5-Phospho-alpha-D-ribosyl)-5,6-dimethylbenzimidazole. Nicotinate D-ribonucleotide + Dimethylbenzimidazole <=> Nicotinate + N1-(5-Phospho-alpha-D-ribosyl)-5,6-dimethylbenzimidazole + H+ (R04148, EC 2.4.2.21). Catalysed by nicotinate-nucleotide--dimethylbenzimidazole phosphoribosyltransferase: cobU (PTRA_a3569).
7) N1-(5-Phospho-alpha-D-ribosyl)-5,6-dimethylbenzimidazole <=> alpha-Ribazole. N1-(5-Phospho-alpha-D-ribosyl)-5,6-dimethylbenzimidazole + H2O <=> alpha-Ribazole + Orthophosphate (R04594, EC 3.1.3.73). Catalysed by alpha-ribazole phosphatase: cobC2 (PTRA_a3571).
8) Adenosine-GDP-cobinamide + alpha-Ribazole <=> Cobamide coenzyme. Cobamide coenzyme + GMP <=> Adenosine-GDP-cobinamide + alpha-Ribazole (R05223, EC 2.7.8.26). Catalysed by adenosylcobinamide-GDP ribazoletransferase: cobS (PTRA_a3568).

Riboflavin biosynthesis, plants and bacteria, GTP => riboflavin/FMN/FAD (module M00125, complete in this genome):
1) GTP <=> 2,5-Diamino-6-(5-phospho-D-ribosylamino)pyrimidin-4(3H)-one. GTP + 4 H2O <=> Formate + 2,5-Diamino-6-(5-phospho-D-ribosylamino)pyrimidin-4(3H)-one + 2 Orthophosphate (R00425, EC 3.5.4.25). Catalysed by GTP cyclohydrolase II: ribA (PTRA_a0598); 3,4-dihydroxy 2-butanone 4-phosphate synthase / GTP cyclohydrolase II: ribBA (PTRA_a2845).
2) 2,5-Diamino-6-(5-phospho-D-ribosylamino)pyrimidin-4(3H)-one <=> 5-Amino-6-(5'-phosphoribosylamino)uracil. 2,5-Diamino-6-(5-phospho-D-ribosylamino)pyrimidin-4(3H)-one + H2O <=> 5-Amino-6-(5'-phosphoribosylamino)uracil + Ammonia (R03459, EC 3.5.4.26). Catalysed by diaminohydroxyphosphoribosylaminopyrimidine deaminase / 5-amino-6-(5-phosphoribosylamino)uracil reductase: ribD (PTRA_a2848).
3) 5-Amino-6-(5'-phosphoribosylamino)uracil <=> 5-Amino-6-(5'-phospho-D-ribitylamino)uracil. 5-Amino-6-(5'-phospho-D-ribitylamino)uracil + NADP+ <=> 5-Amino-6-(5'-phosphoribosylamino)uracil + NADPH + H+ (R03458, EC 1.1.1.193). Catalysed by diaminohydroxyphosphoribosylaminopyrimidine deaminase / 5-amino-6-(5-phosphoribosylamino)uracil reductase: ribD.
4) 5-Amino-6-(5'-phospho-D-ribitylamino)uracil <=> 5-Amino-6-(1-D-ribitylamino)uracil. 5-Amino-6-(5'-phospho-D-ribitylamino)uracil + H2O <=> 5-Amino-6-(1-D-ribitylamino)uracil + Orthophosphate (R07280, EC 3.1.3.104). Catalysed by FMN hydrolase / 5-amino-6-(5-phospho-D-ribitylamino)uracil phosphatase: PTRA_a0105.
5) New starting compound: D-Ribulose 5-phosphate <=> L-3,4-Dihydroxybutan-2-one 4-phosphate. D-Ribulose 5-phosphate <=> L-3,4-Dihydroxybutan-2-one 4-phosphate + Formate (R07281, EC 4.1.99.12). Catalysed by 3,4-dihydroxy 2-butanone 4-phosphate synthase: ribB (PTRA_a1514); 3,4-dihydroxy 2-butanone 4-phosphate synthase / GTP cyclohydrolase II: ribBA.
6) 5-Amino-6-(1-D-ribitylamino)uracil + L-3,4-Dihydroxybutan-2-one 4-phosphate <=> 6,7-Dimethyl-8-(D-ribityl)lumazine. 5-Amino-6-(1-D-ribitylamino)uracil + L-3,4-Dihydroxybutan-2-one 4-phosphate <=> 6,7-Dimethyl-8-(D-ribityl)lumazine + 2 H2O + Orthophosphate (R04457, EC 2.5.1.78). Catalysed by 6,7-dimethyl-8-ribityllumazine synthase: ribH (PTRA_a2844).
7) 6,7-Dimethyl-8-(D-ribityl)lumazine <=> Riboflavin. 2 6,7-Dimethyl-8-(D-ribityl)lumazine <=> Riboflavin + 5-Amino-6-(1-D-ribitylamino)uracil (R00066, EC 2.5.1.9). Catalysed by riboflavin synthase: ribE (PTRA_a2146), ribE (PTRA_a2847).
8) Riboflavin <=> FMN. ATP + Riboflavin <=> ADP + FMN (R00549, EC 2.7.1.26). Catalysed by riboflavin kinase / FMN adenylyltransferase: ribF (PTRA_a1054).
9) FMN <=> FAD. ATP + FMN <=> Diphosphate + FAD (R00161, EC 2.7.7.2). Catalysed by riboflavin kinase / FMN adenylyltransferase: ribF.

Leucine degradation, leucine => acetoacetate + acetyl-CoA (module M00036, complete in this genome):
1) L-Leucine <=> 4-Methyl-2-oxopentanoate. L-Leucine + 2-Oxoglutarate <=> 4-Methyl-2-oxopentanoate + L-Glutamate (R01090, EC 2.6.1.42). Catalysed by branched-chain amino acid aminotransferase: ilvE.
2) 4-Methyl-2-oxopentanoate + Enzyme N6-(lipoyl)lysine => [Dihydrolipoyllysine-residue (2-methylpropanoyl)transferase] S-(3-methylbutanoyl)dihydrolipoyllysine. 4-Methyl-2-oxopentanoate + Thiamin diphosphate <=> 3-Methyl-1-hydroxybutyl-ThPP + CO2 (R07601, EC 1.2.4.4). Catalysed by 2-oxoisovalerate dehydrogenase E1 component subunit alpha: bkdA1 (PTRA_a2027); 2-oxoisovalerate dehydrogenase E1 component subunit beta: bkdA2 (PTRA_a2026). Then: 3-Methyl-1-hydroxybutyl-ThPP + Enzyme N6-(lipoyl)lysine <=> [Dihydrolipoyllysine-residue (2-methylpropanoyl)transferase] S-(3-methylbutanoyl)dihydrolipoyllysine + Thiamin diphosphate (R07602, EC 1.2.4.4). Catalysed by 2-oxoisovalerate dehydrogenase E1 component subunit alpha: bkdA1; 2-oxoisovalerate dehydrogenase E1 component subunit beta: bkdA2.
3) [Dihydrolipoyllysine-residue (2-methylpropanoyl)transferase] S-(3-methylbutanoyl)dihydrolipoyllysine <=> 3-Methylbutanoyl-CoA + Enzyme N6-(dihydrolipoyl)lysine. 3-Methylbutanoyl-CoA + Enzyme N6-(dihydrolipoyl)lysine <=> CoA + [Dihydrolipoyllysine-residue (2-methylpropanoyl)transferase] S-(3-methylbutanoyl)dihydrolipoyllysine (R04097, EC 2.3.1.168). Catalysed by 2-oxoisovalerate dehydrogenase E2 component (dihydrolipoyl transacylase): bkdB (PTRA_a2025).
4) Enzyme N6-(dihydrolipoyl)lysine <=> Enzyme N6-(lipoyl)lysine. Enzyme N6-(dihydrolipoyl)lysine + NAD+ <=> Enzyme N6-(lipoyl)lysine + NADH + H+ (R07618, EC 1.8.1.4). Catalysed by dihydrolipoyl dehydrogenase: pdhD (PTRA_a0424), pdhD (PTRA_a0862).
5) From the product of step 3: 3-Methylbutanoyl-CoA <=> 3-Methylcrotonyl-CoA. 3-Methylbutanoyl-CoA + FAD <=> 3-Methylcrotonyl-CoA + FADH2 (R04095, EC 1.3.8.4). Catalysed by isovaleryl-CoA dehydrogenase: ivd (PTRA_a1827).
6) 3-Methylcrotonyl-CoA <=> 3-Methylglutaconyl-CoA. ATP + 3-Methylcrotonyl-CoA + HCO3- <=> ADP + Orthophosphate + 3-Methylglutaconyl-CoA (R04138, EC 6.4.1.4). Catalysed by 3-methylcrotonyl-CoA carboxylase alpha subunit: PTRA_a1822; 3-methylcrotonyl-CoA carboxylase beta subunit: PTRA_a1826.
7) 3-Methylglutaconyl-CoA <=> (S)-3-Hydroxy-3-methylglutaryl-CoA. (S)-3-Hydroxy-3-methylglutaryl-CoA <=> 3-Methylglutaconyl-CoA + H2O (R02085, EC 4.2.1.18). Catalysed by methylglutaconyl-CoA hydratase: liuC (PTRA_a1824).
8) (S)-3-Hydroxy-3-methylglutaryl-CoA <=> Acetoacetate. (S)-3-Hydroxy-3-methylglutaryl-CoA <=> Acetyl-CoA + Acetoacetate (R01360, EC 4.1.3.4). Catalysed by hydroxymethylglutaryl-CoA lyase: hmgL (PTRA_a1820).

Ubiquinone biosynthesis, prokaryotes, chorismate (+ polyprenyl-PP) => ubiquinol (module M00117, complete in this genome):
1) Chorismate <=> 4-Hydroxybenzoate. 4-Hydroxybenzoate + Pyruvate <=> Chorismate (R01302, EC 4.1.3.40). Catalysed by chorismate lyase: ubiC (PTRA_a2797).
2) 4-Hydroxybenzoate + all-trans-Polyprenyl diphosphate <=> 4-Hydroxy-3-polyprenylbenzoate. all-trans-Polyprenyl diphosphate + 4-Hydroxybenzoate <=> 4-Hydroxy-3-polyprenylbenzoate + Diphosphate (R05000, EC 2.5.1.39). Catalysed by 4-hydroxybenzoate polyprenyltransferase: ubiA (PTRA_a2796).
3) 4-Hydroxy-3-polyprenylbenzoate <=> 2-Polyprenylphenol. 2-Polyprenylphenol + CO2 <=> 4-Hydroxy-3-polyprenylbenzoate (R04985, EC 4.1.1.98). Catalysed by 4-hydroxy-3-polyprenylbenzoate decarboxylase: ubiD (PTRA_a0122); flavin prenyltransferase: ubiX (PTRA_a2783).
4) 2-Polyprenylphenol <=> 2-Polyprenyl-6-hydroxyphenol. 2-Polyprenylphenol + NADPH + H+ + Oxygen <=> 2-Polyprenyl-6-hydroxyphenol + NADP+ + H2O (R08768, EC 1.14.13.240). Catalysed by 2-polyprenylphenol 6-hydroxylase: PTRA_a0641.
5) 2-Polyprenyl-6-hydroxyphenol <=> 2-Polyprenyl-6-methoxyphenol. 2-Polyprenyl-6-hydroxyphenol + S-Adenosyl-L-methionine <=> 2-Polyprenyl-6-methoxyphenol + S-Adenosyl-L-homocysteine (R08769, EC 2.1.1.222). Catalysed by 2-polyprenyl-6-hydroxyphenyl methylase / 3-demethylubiquinone-9 3-methyltransferase: ubiG (PTRA_a1790).
6) 2-Polyprenyl-6-methoxyphenol <=> 2-Methoxy-6-all-trans-polyprenyl-1,4-benzoquinol. 2-Polyprenyl-6-methoxyphenol + Oxygen <=> 2-Methoxy-6-all-trans-polyprenyl-1,4-benzoquinol + H2O (R12658, EC 1.14.13.-). Catalysed by 2-octaprenyl-6-methoxyphenol hydroxylase: ubiH (PTRA_a0640).
7) 2-Methoxy-6-all-trans-polyprenyl-1,4-benzoquinol <=> 5-Methoxy-2-methyl-3-(all-trans-polyprenyl)benzene-1,4-diol. S-Adenosyl-L-methionine + 2-Methoxy-6-all-trans-polyprenyl-1,4-benzoquinol <=> S-Adenosyl-L-homocysteine + 5-Methoxy-2-methyl-3-(all-trans-polyprenyl)benzene-1,4-diol (R09737, EC 2.1.1.201). Catalysed by demethylmenaquinone methyltransferase / 2-methoxy-6-polyprenyl-1,4-benzoquinol methylase: ubiE (PTRA_a3487).
8) 5-Methoxy-2-methyl-3-(all-trans-polyprenyl)benzene-1,4-diol <=> 3-Demethylubiquinol. 5-Methoxy-2-methyl-3-(all-trans-polyprenyl)benzene-1,4-diol + Reduced acceptor + Oxygen <=> 3-Demethylubiquinol + Acceptor + H2O (R12067, EC 1.14.99.60). Catalysed by 3-demethoxyubiquinol 3-hydroxylase: ubiF (PTRA_a1203).
9) 3-Demethylubiquinol <=> Ubiquinol. S-Adenosyl-L-methionine + 3-Demethylubiquinol <=> S-Adenosyl-L-homocysteine + Ubiquinol (R12657, EC 2.1.1.64). Catalysed by 2-polyprenyl-6-hydroxyphenyl methylase / 3-demethylubiquinone-9 3-methyltransferase: ubiG.

Deoxyribonucleotide biosynthesis, ADP/GDP/CDP/UDP => dATP/dGTP/dCTP/dUTP (module M00053, complete in this genome):
1) ADP <=> dADP. dADP + Thioredoxin disulfide + H2O <=> Thioredoxin + ADP (R02017, EC 1.17.4.1). Catalysed by ribonucleoside-diphosphate reductase alpha chain: nrdA (PTRA_a1788); ribonucleoside-diphosphate reductase beta chain: nrdB (PTRA_a1787).
2) dADP <=> dATP. ATP + dADP <=> ADP + dATP (R01137, EC 2.7.4.6). Catalysed by nucleoside-diphosphate kinase: ndk (PTRA_b0155).
3) New starting compound: GDP <=> dGDP. dGDP + Thioredoxin disulfide + H2O <=> GDP + Thioredoxin (R02019, EC 1.17.4.1). Catalysed by ribonucleoside-diphosphate reductase alpha chain: nrdA; ribonucleoside-diphosphate reductase beta chain: nrdB.
4) dGDP <=> dGTP. ATP + dGDP <=> ADP + dGTP (R01857, EC 2.7.4.6). Catalysed by nucleoside-diphosphate kinase: ndk.
5) New starting compound: CDP <=> dCDP. dCDP + Thioredoxin disulfide + H2O <=> Thioredoxin + CDP (R02024, EC 1.17.4.1). Catalysed by ribonucleoside-diphosphate reductase alpha chain: nrdA; ribonucleoside-diphosphate reductase beta chain: nrdB.
6) dCDP <=> dCTP. ATP + dCDP <=> ADP + dCTP (R02326, EC 2.7.4.6). Catalysed by nucleoside-diphosphate kinase: ndk.
7) New starting compound: UDP <=> dUDP. dUDP + Thioredoxin disulfide + H2O <=> Thioredoxin + UDP (R02018, EC 1.17.4.1). Catalysed by ribonucleoside-diphosphate reductase alpha chain: nrdA; ribonucleoside-diphosphate reductase beta chain: nrdB.
8) dUDP <=> dUTP. ATP + dUDP <=> ADP + dUTP (R02331, EC 2.7.4.6). Catalysed by nucleoside-diphosphate kinase: ndk.

Citrate cycle, first carbon oxidation, oxaloacetate => 2-oxoglutarate (module M00010, complete in this genome):
1) Oxaloacetate + Acetyl-CoA <=> Citrate. Citrate + CoA <=> Acetyl-CoA + H2O + Oxaloacetate (R00351, EC 2.3.3.1, 2.3.3.5). Catalysed by citrate synthase: gltA (PTRA_a2049); 2-methylcitrate synthase: prpC (PTRA_a2205).
2) Citrate <=> Isocitrate. Citrate <=> cis-Aconitate + H2O (R01325, EC 4.2.1.3). Catalysed by aconitate hydratase: acnA (PTRA_a0173); aconitate hydratase 2 / 2-methylisocitrate dehydratase: acnB (PTRA_a0202). Then: Isocitrate <=> cis-Aconitate + H2O (R01900, EC 4.2.1.3). Catalysed by aconitate hydratase: acnA; aconitate hydratase 2 / 2-methylisocitrate dehydratase: acnB. Alternatively: Citrate <=> Isocitrate (R01324, EC 4.2.1.3). Catalysed by aconitate hydratase: acnA; aconitate hydratase 2 / 2-methylisocitrate dehydratase: acnB.
3) Isocitrate <=> 2-Oxoglutarate. Isocitrate + NADP+ <=> Oxalosuccinate + NADPH + H+ (R01899, EC 1.1.1.42). Catalysed by isocitrate dehydrogenase: icd (PTRA_a1647), icd (PTRA_a2136). Then: Oxalosuccinate <=> 2-Oxoglutarate + CO2 (R00268, EC 1.1.1.42). Catalysed by isocitrate dehydrogenase: icd. Alternatively: Isocitrate + NADP+ <=> 2-Oxoglutarate + CO2 + NADPH + H+ (R00267, EC 1.1.1.42). Catalysed by isocitrate dehydrogenase: icd. Alternatively: Isocitrate + NAD+ <=> 2-Oxoglutarate + CO2 + NADH + H+ (R00709, EC 1.1.1.41). Catalysed by isocitrate dehydrogenase (NAD+): PTRA_b0669.

Gluconeogenesis, oxaloacetate => fructose-6P (module M00003, complete in this genome):
1) Oxaloacetate <=> Phosphoenolpyruvate. ATP + Oxaloacetate <=> ADP + Phosphoenolpyruvate + CO2 (R00341, EC 4.1.1.49). Catalysed by phosphoenolpyruvate carboxykinase (ATP): pckA (PTRA_a0244).
2) Phosphoenolpyruvate <=> 2-Phospho-D-glycerate. 2-Phospho-D-glycerate <=> Phosphoenolpyruvate + H2O (R00658, EC 4.2.1.11). Catalysed by enolase 1/2/3: eno (PTRA_a0841).
3) 2-Phospho-D-glycerate <=> 3-Phospho-D-glycerate (R01518, EC 5.4.2.12). Catalysed by 2,3-bisphosphoglycerate-independent phosphoglycerate mutase: gpmI (PTRA_a0393).
4) 3-Phospho-D-glycerate <=> 3-Phospho-D-glyceroyl phosphate. ATP + 3-Phospho-D-glycerate <=> ADP + 3-Phospho-D-glyceroyl phosphate (R01512, EC 2.7.2.3). Catalysed by phosphoglycerate kinase: pgk (PTRA_a0675).
5) 3-Phospho-D-glyceroyl phosphate <=> D-Glyceraldehyde 3-phosphate. D-Glyceraldehyde 3-phosphate + Orthophosphate + NAD+ <=> 3-Phospho-D-glyceroyl phosphate + NADH + H+ (R01061, EC 1.2.1.12). Catalysed by glyceraldehyde 3-phosphate dehydrogenase (phosphorylating): gapA (PTRA_a1725), gapA (PTRA_a2338).
6) D-Glyceraldehyde 3-phosphate <=> Glycerone phosphate (R01015, EC 5.3.1.1). Catalysed by triosephosphate isomerase (TIM): tpiA (PTRA_a0998).
7) Glycerone phosphate + D-Glyceraldehyde 3-phosphate <=> D-Fructose 1,6-bisphosphate. D-Fructose 1,6-bisphosphate <=> Glycerone phosphate + D-Glyceraldehyde 3-phosphate (R01068, EC 4.1.2.13). Catalysed by fructose-bisphosphate aldolase, class II: fbaA (PTRA_a0676), fbaA (PTRA_a1272), PTRA_a2904.
8) D-Fructose 1,6-bisphosphate <=> D-Fructose 6-phosphate. D-Fructose 1,6-bisphosphate + H2O <=> D-Fructose 6-phosphate + Orthophosphate (R00762, EC 3.1.3.11). Catalysed by fructose-1,6-bisphosphatase I: fbp (PTRA_a0533), fbp (PTRA_a2905).

Siroheme biosynthesis, glutamyl-tRNA => siroheme (module M00846, complete in this genome):
1) L-Glutamyl-tRNA(Glu) <=> (S)-4-Amino-5-oxopentanoate. Reaction R04109 (hemA), as in step 2 of module M00121.
2) (S)-4-Amino-5-oxopentanoate <=> 5-Aminolevulinate. Reaction R02272 (hemL), as in step 3 of module M00121.
3) 5-Aminolevulinate <=> Porphobilinogen. Reaction R00036 (hemB), as in step 4 of module M00121.
4) Porphobilinogen <=> Hydroxymethylbilane. Reaction R00084 (hemC), as in step 5 of module M00121.
5) Hydroxymethylbilane <=> Uroporphyrinogen III. Reaction R03165 (hemDX), as in step 6 of module M00121.
6) Uroporphyrinogen III <=> Precorrin 2. 2 S-Adenosyl-L-methionine + Uroporphyrinogen III <=> 2 S-Adenosyl-L-homocysteine + Precorrin 2 (R03194, EC 2.1.1.107). Catalysed by uroporphyrin-III C-methyltransferase / precorrin-2 dehydrogenase / sirohydrochlorin ferrochelatase: cysG (PTRA_a0228); uroporphyrinogen III methyltransferase / synthase: hemDX.
7) Precorrin 2 <=> Sirohydrochlorin. Precorrin 2 + NAD+ <=> Sirohydrochlorin + NADH + H+ (R03947, EC 1.3.1.76). Catalysed by uroporphyrin-III C-methyltransferase / precorrin-2 dehydrogenase / sirohydrochlorin ferrochelatase: cysG.
8) Sirohydrochlorin <=> Siroheme. Siroheme + 2 H+ <=> Fe2+ + Sirohydrochlorin (R02864, EC 4.99.1.4). Catalysed by uroporphyrin-III C-methyltransferase / precorrin-2 dehydrogenase / sirohydrochlorin ferrochelatase: cysG.

Shikimate pathway, phosphoenolpyruvate + erythrose-4P => chorismate (module M00022, complete in this genome):
1) Phosphoenolpyruvate + D-Erythrose 4-phosphate <=> 2-Dehydro-3-deoxy-D-arabino-heptonate 7-phosphate. Phosphoenolpyruvate + D-Erythrose 4-phosphate + H2O <=> 2-Dehydro-3-deoxy-D-arabino-heptonate 7-phosphate + Orthophosphate (R01826, EC 2.5.1.54). Catalysed by 3-deoxy-7-phosphoheptulonate synthase: aroF (PTRA_b0789).
2) 2-Dehydro-3-deoxy-D-arabino-heptonate 7-phosphate <=> 3-Dehydroquinate. 2-Dehydro-3-deoxy-D-arabino-heptonate 7-phosphate <=> 3-Dehydroquinate + Orthophosphate (R03083, EC 4.2.3.4). Catalysed by 3-dehydroquinate synthase: aroB (PTRA_a3249).
3) 3-Dehydroquinate <=> 3-Dehydroshikimate. 3-Dehydroquinate <=> 3-Dehydroshikimate + H2O (R03084, EC 4.2.1.10). Catalysed by 3-dehydroquinate dehydratase II: aroQ (PTRA_a0278).
4) 3-Dehydroshikimate <=> Shikimate. Shikimate + NADP+ <=> 3-Dehydroshikimate + NADPH + H+ (R02413, EC 1.1.1.25). Catalysed by shikimate dehydrogenase: aroE (PTRA_a0041).
5) Shikimate <=> Shikimate 3-phosphate. ATP + Shikimate <=> ADP + Shikimate 3-phosphate (R02412, EC 2.7.1.71). Catalysed by shikimate kinase: aroK (PTRA_a3250).
